De Novo Triacylglycerol Biosynthesis TG(16:0/18:2(9Z,12Z)/24:0) (SMP0065260, PW066270)

Organism: Mus musculus
Category: Metabolic

Description
A triglyceride (TG, triacylglycerol, TAG, or triacylglyceride) is an ester derived from glycerol and three fatty acids. Triglycerides are the main constituents of body fat in humans and other animals, as well as vegetable fat. They are also present in the blood to enable the bidirectional transference of adipose fat and blood glucose from the liver, and are a major component of human skin oils (Wikipedia). De novo biosynthesis of triglycerides is also known as the phosphatidic acid pathway, and it is mainly associated with the liver and adipose tissue. All membrane-localized enzymes are coloured dark green in the image. First, dihydroxyacetone phosphate (or glycerone phosphate) from glycolysis is used by the cytosolic enzyme glycerol-3-phosphate dehydrogenase [NAD(+)] to synthesize sn-glycerol 3-phosphate. Second, the mitochondrial outer membrane enzyme glycerol-3-phosphate acyltransferase esterifies an acyl-group to the sn-1 position of sn-glycerol 3-phosphate to form 1-acyl-sn-glycerol 3-phosphate (lysophosphatidic acid or LPA). The next three steps are localized to the endoplasmic reticulum membrane. The enzyme 1-acyl-sn-glycerol-3-phosphate acyltransferase converts LPA into phosphatidic acid (1,2-diacyl-sn-glycerol 3-phosphate) by esterifying an acyl-group to the sn-2 position of the glycerol backbone. Next, magnesium-dependent phosphatidate phosphatase catalyzes the conversion of phosphatidic acid into diacylglycerol. Last, the enzyme diacylglycerol O-acyltransferase synthesizes triacylglycerol from diacylglycerol and a fatty acyl-CoA.

Reactions and transport
1. NADH + Dihydroxyacetone phosphate + Hydrogen Ion => NAD + Glycerol 3-phosphate; catalyst: Glycerol-3-phosphate dehydrogenase [NAD(+)], cytoplasmic (Gpd1)
2. Palmityl-CoA + Glycerol 3-phosphate => Coenzyme A + LPA(16:0/0:0); catalyst: Glycerol-3-phosphate acyltransferase 1, mitochondrial (Gpam)
3. Transport: LPA(16:0/0:0) [Mitochondrial Outer Membrane] => LPA(16:0/0:0) [Endoplasmic Reticulum Membrane]
4. Linoleoyl-CoA + LPA(16:0/0:0) => Coenzyme A + PA(16:0/18:2(9Z,12Z)); catalyst: 1-acyl-sn-glycerol-3-phosphate acyltransferase beta (Agpat2)
5. Water + PA(16:0/18:2(9Z,12Z)) => DG(16:0/18:2(9Z,12Z)/0:0) + Phosphate; catalyst: Phosphatidate phosphatase LPIN1 (Lpin1)
6. Tetracosanoyl-CoA + DG(16:0/18:2(9Z,12Z)/0:0) => TG(16:0/18:2(9Z,12Z)/24:0) + Coenzyme A; catalyst: Diacylglycerol O-acyltransferase 1 (Dgat1)

Linked pathways
Glycolysis via Dihydroxyacetone phosphate

Proteins
Diacylglycerol O-acyltransferase 1 (Dgat1, Q9Z2A7); Glycerol-3-phosphate acyltransferase 1, mitochondrial (Gpam, Q61586); Phosphatidate phosphatase LPIN1 (Lpin1, Q91ZP3); 1-acyl-sn-glycerol-3-phosphate acyltransferase beta (Agpat2, Q8K3K7); Glycerol-3-phosphate dehydrogenase [NAD(+)], cytoplasmic (Gpd1, P13707)

Metabolites
Coenzyme A; DG(16:0/18:2(9Z,12Z)/0:0); Dihydroxyacetone phosphate; Glycerol 3-phosphate; Hydrogen Ion; LPA(16:0/0:0); Linoleoyl-CoA; NAD; NADH; PA(16:0/18:2(9Z,12Z)); Palmityl-CoA; Phosphate; TG(16:0/18:2(9Z,12Z)/24:0); Tetracosanoyl-CoA; Water